alpha-Linolenic acid metabolism - Cronobacter sakazakii Sp291
KEGG pathway csz00592
Organism: Cronobacter sakazakii Sp291 (Prokaryotes > Bacteria > Enterobacteria > Cronobacter)
Genes are placed on KEGG's reference pathway by orthology. The organism may not use every step.
Class: Metabolism > Lipid metabolism

## Reactions
* 3-Oxo-OPC8-CoA => OPC6-CoA. OPC6-CoA + Acetyl-CoA <=> CoA + 3-Oxo-OPC8-CoA (R07891, EC 2.3.1.16). Catalysed by acetyl-CoA acyltransferase: fadI (CSSP291_04475), fadA (CSSP291_17195).
* 3-Oxo-OPC6-CoA => OPC4-CoA. OPC4-CoA + Acetyl-CoA <=> CoA + 3-Oxo-OPC6-CoA (R07895, EC 2.3.1.16). Catalysed by acetyl-CoA acyltransferase: fadI, fadA.
* 3-Oxo-OPC4-CoA => (+)-7-Isojasmonic acid CoA. (+)-7-Isojasmonic acid CoA + Acetyl-CoA <=> CoA + 3-Oxo-OPC4-CoA (R07899, EC 2.3.1.16). Catalysed by acetyl-CoA acyltransferase: fadI, fadA.
* Phosphatidylcholine => (9Z,12Z,15Z)-Octadecatrienoic acid. Phosphatidylcholine + H2O <=> 1-Acyl-sn-glycero-3-phosphocholine + (9Z,12Z,15Z)-Octadecatrienoic acid (R07859, EC 3.1.1.4). Catalysed by phospholipase A1/A2: CSSP291_17315.
* Phosphatidylcholine => (9Z,12Z,15Z)-Octadecatrienoic acid. Phosphatidylcholine + H2O <=> 2-Acyl-sn-glycero-3-phosphocholine + (9Z,12Z,15Z)-Octadecatrienoic acid (R07860, EC 3.1.1.32). Catalysed by phospholipase A1/A2: CSSP291_17315.
